One subsystem of 2_Group2_ENRICHMENT (AuReMe/MeneVal), a genome-scale metabolic model of an organism or community that the file does not name: 3 reactions and 5 genes.
The model file names no subsystems; reactions are grouped by the subsystem or pathway that their identifiers have in BiGG, VMH, KEGG or MetaCyc, so a group may be only a fragment of its pathway.

1. Nicotinate-nucleotide--dimethylbenzimidazole phosphoribosyltransferase
   5-methoxy-6-methylbenzimidazole + β-nicotinate D-ribonucleotide → 5-methoxy-6-methylbenzimidazole ribotide phosphate + nicotinate + H+  (cytosol)
   Genes: (c2477) or (c1396) or (c1395)

2. Cobalamin [5'-phosphate] synthase
   adenosylcobinamide-GDP + 5-methoxy-6-methylbenzimidazole ribotide phosphate → GMP + Coα-[α-(5-methoxy-6-methylbenzimidazolyl)]-Coβ-adenosylcobamide 5'-phosphate + H+  (cytosol)
   Genes: c2478

3. Alpha-ribazole-5'-phosphate phosphatase
   Coα-[α-(5-methoxy-6-methylbenzimidazolyl)]-Coβ-adenosylcobamide 5'-phosphate + H2O → phosphate + Coα-[α-(5-methoxy-6-methyl-benzimidazolyl)]-Coβ-adenosylcobamide  (cytosol)
   Genes: c0729

Genes: c2477, c1396, c1395, c2478, c0729

Subsystem: 5-methoxy-6-methylbenzimidazolyl adenosylcobamide biosynthesis from adenosylcobinamide-GDP